A KEGG organism pathway
Organism: Pseudoalteromonas sp. LC2018020214 (Prokaryotes > Bacteria > other Gammaproteobacteria > Pseudoalteromonas)
The steps and any description are KEGG's general ones. This genome's genes are matched to them by orthology.

Reactions
L-Methionine => S-Adenosyl-L-methionine. Orthophosphate + Diphosphate + S-Adenosyl-L-methionine <=> ATP + L-Methionine + H2O (R00177, EC 2.5.1.6). Catalysed by S-adenosylmethionine synthetase: JG479_12505.
cis-beta-D-Glucosyl-2-hydroxycinnamate => cis-2-Hydroxycinnamate. cis-beta-D-Glucosyl-2-hydroxycinnamate + H2O <=> cis-2-Hydroxycinnamate + D-Glucose (R04998, EC 3.2.1.21). Catalysed by beta-glucosidase: JG479_08840, JG479_08860, JG479_09290, JG479_09430; beta-glucosidase: JG479_09300, JG479_09435.
3-Dehydroshikimate => 3,5-Dehydroshikimate. 3-Dehydroshikimate + NADP+ <=> 3,5-Dehydroshikimate + NADPH + H+ (R12885, EC 1.1.1.25). Catalysed by shikimate dehydrogenase: aroE (JG479_00155).

Name of this pathway: Biosynthesis of various plant secondary metabolites - Pseudoalteromonas sp. LC2018020214
KEGG pathway pslc00999
Class: Metabolism > Biosynthesis of other secondary metabolites
